Pathway: Biosynthesis of amino acids - Bisgaardia hudsonensis
KEGG pathway bhud01230
Organism: Bisgaardia hudsonensis (Prokaryotes > Bacteria > other Gammaproteobacteria > Bisgaardia)
Derived from the reference map by orthology, which does not show that the pathway is active here.
Class: Pathway map

[Valine/isoleucine biosynthesis, pyruvate => valine / 2-oxobutanoate => isoleucine (module M00019, complete in this genome)]
Step 1: Pyruvate => (S)-2-Acetolactate. (S)-2-Acetolactate + CO2 <=> 2 Pyruvate (R00226, EC 2.2.1.6). Catalysed by acetolactate synthase I/II/III large subunit: A6A11_00810; acetolactate synthase II small subunit: A6A11_00815.
Step 2: (S)-2-Acetolactate <=> 3-Hydroxy-3-methyl-2-oxobutanoic acid (R05071, EC 1.1.1.86). Catalysed by ketol-acid reductoisomerase: A6A11_00070.
Step 3: 3-Hydroxy-3-methyl-2-oxobutanoic acid => (R)-2,3-Dihydroxy-3-methylbutanoate. (R)-2,3-Dihydroxy-3-methylbutanoate + NADP+ <=> 3-Hydroxy-3-methyl-2-oxobutanoic acid + NADPH + H+ (R04440, EC 1.1.1.86). Catalysed by ketol-acid reductoisomerase: A6A11_00070.
Alternative to steps 2-3: (S)-2-Acetolactate => (R)-2,3-Dihydroxy-3-methylbutanoate. (R)-2,3-Dihydroxy-3-methylbutanoate + NADP+ <=> (S)-2-Acetolactate + NADPH + H+ (R04439, EC 1.1.1.86). Catalysed by ketol-acid reductoisomerase: A6A11_00070.
Step 4: (R)-2,3-Dihydroxy-3-methylbutanoate => 3-Methyl-2-oxobutanoic acid. (R)-2,3-Dihydroxy-3-methylbutanoate <=> 3-Methyl-2-oxobutanoic acid + H2O (R04441, EC 4.2.1.9). Catalysed by dihydroxy-acid dehydratase: A6A11_00820.
Step 5: 3-Methyl-2-oxobutanoic acid <=> L-Valine. L-Valine + 2-Oxoglutarate <=> 3-Methyl-2-oxobutanoic acid + L-Glutamate (R01214, EC 2.6.1.42). Catalysed by branched-chain amino acid aminotransferase: A6A11_06030.
Step 6: New starting compound: 2-Oxobutanoate => (S)-2-Aceto-2-hydroxybutanoate. Pyruvate + 2-Oxobutanoate <=> (S)-2-Aceto-2-hydroxybutanoate + CO2 (R08648, EC 2.2.1.6). Catalysed by acetolactate synthase I/II/III large subunit: A6A11_00810; acetolactate synthase II small subunit: A6A11_00815.
Step 7: (S)-2-Aceto-2-hydroxybutanoate <=> (R)-3-Hydroxy-3-methyl-2-oxopentanoate (R05069, EC 1.1.1.86). Catalysed by ketol-acid reductoisomerase: A6A11_00070.
Step 8: (R)-3-Hydroxy-3-methyl-2-oxopentanoate => (R)-2,3-Dihydroxy-3-methylpentanoate. (R)-2,3-Dihydroxy-3-methylpentanoate + NADP+ <=> (R)-3-Hydroxy-3-methyl-2-oxopentanoate + NADPH + H+ (R05068, EC 1.1.1.86). Catalysed by ketol-acid reductoisomerase: A6A11_00070.
Step 9: (R)-2,3-Dihydroxy-3-methylpentanoate => (S)-3-Methyl-2-oxopentanoic acid. (R)-2,3-Dihydroxy-3-methylpentanoate <=> (S)-3-Methyl-2-oxopentanoic acid + H2O (R05070, EC 4.2.1.9). Catalysed by dihydroxy-acid dehydratase: A6A11_00820.
Step 10: (S)-3-Methyl-2-oxopentanoic acid <=> L-Isoleucine. L-Isoleucine + 2-Oxoglutarate <=> (S)-3-Methyl-2-oxopentanoic acid + L-Glutamate (R02199, EC 2.6.1.42). Catalysed by branched-chain amino acid aminotransferase: A6A11_06030.

[Histidine biosynthesis, PRPP => histidine (module M00026, complete in this genome)]
Step 1: 5-Phospho-alpha-D-ribose 1-diphosphate => 1-(5-Phospho-D-ribosyl)-ATP. 1-(5-Phospho-D-ribosyl)-ATP + Diphosphate <=> ATP + 5-Phospho-alpha-D-ribose 1-diphosphate (R01071, EC 2.4.2.17). Catalysed by ATP phosphoribosyltransferase: A6A11_07645.
Step 2: 1-(5-Phospho-D-ribosyl)-ATP => Phosphoribosyl-AMP. 1-(5-Phospho-D-ribosyl)-ATP + H2O <=> Phosphoribosyl-AMP + Diphosphate (R04035, EC 3.6.1.31). Catalysed by phosphoribosyl-AMP cyclohydrolase / phosphoribosyl-ATP pyrophosphohydrolase: A6A11_07605.
Step 3: Phosphoribosyl-AMP => 5-(5-Phospho-D-ribosylaminoformimino)-1-(5-phosphoribosyl)-imidazole-4-carboxamide. Phosphoribosyl-AMP + H2O <=> 5-(5-Phospho-D-ribosylaminoformimino)-1-(5-phosphoribosyl)-imidazole-4-carboxamide (R04037, EC 3.5.4.19). Catalysed by phosphoribosyl-AMP cyclohydrolase / phosphoribosyl-ATP pyrophosphohydrolase: A6A11_07605.
Step 4: 5-(5-Phospho-D-ribosylaminoformimino)-1-(5-phosphoribosyl)-imidazole-4-carboxamide <=> N-(5'-Phospho-D-1'-ribulosylformimino)-5-amino-1-(5''-phospho-D-ribosyl)-4-imidazolecarboxamide (R04640, EC 5.3.1.16). Catalysed by phosphoribosylformimino-5-aminoimidazole carboxamide ribotide isomerase: A6A11_07620.
Step 5: N-(5'-Phospho-D-1'-ribulosylformimino)-5-amino-1-(5''-phospho-D-ribosyl)-4-imidazolecarboxamide => D-erythro-1-(Imidazol-4-yl)glycerol 3-phosphate. N-(5'-Phospho-D-1'-ribulosylformimino)-5-amino-1-(5''-phospho-D-ribosyl)-4-imidazolecarboxamide + L-Glutamine <=> D-erythro-1-(Imidazol-4-yl)glycerol 3-phosphate + 1-(5'-Phosphoribosyl)-5-amino-4-imidazolecarboxamide + L-Glutamate (R04558, EC 4.3.2.10). Catalysed by imidazole glycerol-phosphate synthase subunit HisF: A6A11_07610; imidazole glycerol-phosphate synthase subunit HisH: A6A11_07625.
Step 6: D-erythro-1-(Imidazol-4-yl)glycerol 3-phosphate => 3-(Imidazol-4-yl)-2-oxopropyl phosphate. D-erythro-1-(Imidazol-4-yl)glycerol 3-phosphate <=> 3-(Imidazol-4-yl)-2-oxopropyl phosphate + H2O (R03457, EC 4.2.1.19). Catalysed by imidazoleglycerol-phosphate dehydratase / histidinol-phosphatase: A6A11_07630.
Step 7: 3-(Imidazol-4-yl)-2-oxopropyl phosphate => L-Histidinol phosphate. L-Histidinol phosphate + 2-Oxoglutarate <=> 3-(Imidazol-4-yl)-2-oxopropyl phosphate + L-Glutamate (R03243, EC 2.6.1.9). Catalysed by histidinol-phosphate aminotransferase: A6A11_02850, A6A11_07635.
Step 8: L-Histidinol phosphate => L-Histidinol. L-Histidinol phosphate + H2O <=> L-Histidinol + Orthophosphate (R03013, EC 3.1.3.15). Catalysed by imidazoleglycerol-phosphate dehydratase / histidinol-phosphatase: A6A11_07630.
Step 9: L-Histidinol => L-Histidinal. L-Histidinol + NAD+ <=> L-Histidinal + NADH + H+ (R03012, EC 1.1.1.23). Catalysed by histidinol dehydrogenase: A6A11_07640.
Step 10: L-Histidinal => L-Histidine. L-Histidinal + H2O + NAD+ <=> L-Histidine + NADH + H+ (R01163, EC 1.1.1.23). Catalysed by histidinol dehydrogenase: A6A11_07640.

[Shikimate pathway, phosphoenolpyruvate + erythrose-4P => chorismate (module M00022, complete in this genome)]
Step 1: Phosphoenolpyruvate + D-Erythrose 4-phosphate => 2-Dehydro-3-deoxy-D-arabino-heptonate 7-phosphate. Phosphoenolpyruvate + D-Erythrose 4-phosphate + H2O <=> 2-Dehydro-3-deoxy-D-arabino-heptonate 7-phosphate + Orthophosphate (R01826, EC 2.5.1.54). Catalysed by 3-deoxy-7-phosphoheptulonate synthase: A6A11_05495, A6A11_06240.
Step 2: 2-Dehydro-3-deoxy-D-arabino-heptonate 7-phosphate => 3-Dehydroquinate. 2-Dehydro-3-deoxy-D-arabino-heptonate 7-phosphate <=> 3-Dehydroquinate + Orthophosphate (R03083, EC 4.2.3.4). Catalysed by 3-dehydroquinate synthase: A6A11_07250.
Step 3: 3-Dehydroquinate => 3-Dehydroshikimate. 3-Dehydroquinate <=> 3-Dehydroshikimate + H2O (R03084, EC 4.2.1.10). Catalysed by 3-dehydroquinate dehydratase II: A6A11_08450.
Step 4: 3-Dehydroshikimate => Shikimate. Shikimate + NADP+ <=> 3-Dehydroshikimate + NADPH + H+ (R02413, EC 1.1.1.25). Catalysed by shikimate dehydrogenase: A6A11_00040.
Step 5: Shikimate => Shikimate 3-phosphate. ATP + Shikimate <=> ADP + Shikimate 3-phosphate (R02412, EC 2.7.1.71). Catalysed by shikimate kinase: A6A11_07255.
Step 6: Shikimate 3-phosphate => 5-O-(1-Carboxyvinyl)-3-phosphoshikimate. Phosphoenolpyruvate + Shikimate 3-phosphate <=> Orthophosphate + 5-O-(1-Carboxyvinyl)-3-phosphoshikimate (R03460, EC 2.5.1.19). Catalysed by 3-phosphoshikimate 1-carboxyvinyltransferase: A6A11_02855.
Step 7: 5-O-(1-Carboxyvinyl)-3-phosphoshikimate => Chorismate. 5-O-(1-Carboxyvinyl)-3-phosphoshikimate <=> Chorismate + Orthophosphate (R01714, EC 4.2.3.5). Catalysed by chorismate synthase: A6A11_07460.

[Tryptophan biosynthesis, chorismate => tryptophan (module M00023, complete in this genome)]
Step 1: Chorismate => Anthranilate. Chorismate + Ammonia <=> Anthranilate + Pyruvate + H2O (R00985, EC 4.1.3.27). Catalysed by anthranilate synthase component I: A6A11_07520; anthranilate synthase component II: A6A11_07525. Alternatively: Chorismate + L-Glutamine <=> Anthranilate + Pyruvate + L-Glutamate (R00986, EC 4.1.3.27). Catalysed by anthranilate synthase component I: A6A11_07520; anthranilate synthase component II: A6A11_07525.
Step 2: Anthranilate => N-(5-Phospho-D-ribosyl)anthranilate. N-(5-Phospho-D-ribosyl)anthranilate + Diphosphate <=> Anthranilate + 5-Phospho-alpha-D-ribose 1-diphosphate (R01073, EC 2.4.2.18). Catalysed by anthranilate phosphoribosyltransferase: A6A11_07530.
Step 3: N-(5-Phospho-D-ribosyl)anthranilate <=> 1-(2-Carboxyphenylamino)-1-deoxy-D-ribulose 5-phosphate (R03509, EC 5.3.1.24). Catalysed by indole-3-glycerol phosphate synthase / phosphoribosylanthranilate isomerase: A6A11_07535.
Step 4: 1-(2-Carboxyphenylamino)-1-deoxy-D-ribulose 5-phosphate => Indoleglycerol phosphate. 1-(2-Carboxyphenylamino)-1-deoxy-D-ribulose 5-phosphate <=> Indoleglycerol phosphate + CO2 + H2O (R03508, EC 4.1.1.48). Catalysed by indole-3-glycerol phosphate synthase / phosphoribosylanthranilate isomerase: A6A11_07535.
Step 5: Indoleglycerol phosphate => L-Tryptophan. L-Serine + Indoleglycerol phosphate <=> L-Tryptophan + D-Glyceraldehyde 3-phosphate + H2O (R02722, EC 4.2.1.20). Catalysed by tryptophan synthase alpha chain: A6A11_07545; tryptophan synthase beta chain: A6A11_07540.

[Glycolysis, core module involving three-carbon compounds (module M00002, complete in this genome)]
Step 1: Glycerone phosphate <=> D-Glyceraldehyde 3-phosphate. D-Glyceraldehyde 3-phosphate <=> Glycerone phosphate (R01015, EC 5.3.1.1). Catalysed by triosephosphate isomerase (TIM): A6A11_08600.
Step 2: D-Glyceraldehyde 3-phosphate <=> 3-Phospho-D-glyceroyl phosphate. D-Glyceraldehyde 3-phosphate + Orthophosphate + NAD+ <=> 3-Phospho-D-glyceroyl phosphate + NADH + H+ (R01061, EC 1.2.1.12). Catalysed by glyceraldehyde 3-phosphate dehydrogenase (phosphorylating): A6A11_08055.
Step 3: 3-Phospho-D-glyceroyl phosphate <=> 3-Phospho-D-glycerate. ATP + 3-Phospho-D-glycerate <=> ADP + 3-Phospho-D-glyceroyl phosphate (R01512, EC 2.7.2.3). Catalysed by phosphoglycerate kinase: A6A11_00515.
Step 4: 3-Phospho-D-glycerate <=> 2-Phospho-D-glycerate. 2-Phospho-D-glycerate <=> 3-Phospho-D-glycerate (R01518, EC 5.4.2.11). Catalysed by 2,3-bisphosphoglycerate-dependent phosphoglycerate mutase: gpmA (A6A11_00365).
Step 5: 2-Phospho-D-glycerate <=> Phosphoenolpyruvate. 2-Phospho-D-glycerate <=> Phosphoenolpyruvate + H2O (R00658, EC 4.2.1.11). Catalysed by enolase 1/2/3: A6A11_08375.
Step 6: Phosphoenolpyruvate => Pyruvate. ATP + Pyruvate <=> ADP + Phosphoenolpyruvate (R00200, EC 2.7.1.40). Catalysed by pyruvate kinase: A6A11_05920.

[Threonine biosynthesis, aspartate => homoserine => threonine (module M00018, complete in this genome)]
Step 1: L-Aspartate => 4-Phospho-L-aspartate. ATP + L-Aspartate <=> ADP + 4-Phospho-L-aspartate (R00480, EC 2.7.2.4). Catalysed by aspartate kinase: A6A11_02880; bifunctional aspartokinase / homoserine dehydrogenase 1: A6A11_06815.
Step 2: 4-Phospho-L-aspartate => L-Aspartate 4-semialdehyde. L-Aspartate 4-semialdehyde + Orthophosphate + NADP+ <=> 4-Phospho-L-aspartate + NADPH + H+ (R02291, EC 1.2.1.11). Catalysed by aspartate-semialdehyde dehydrogenase: A6A11_08860.
Step 3: L-Aspartate 4-semialdehyde => L-Homoserine. L-Homoserine + NAD+ <=> L-Aspartate 4-semialdehyde + NADH + H+ (R01773, EC 1.1.1.3). Catalysed by bifunctional aspartokinase / homoserine dehydrogenase 1: A6A11_06815. Alternatively: L-Homoserine + NADP+ <=> L-Aspartate 4-semialdehyde + NADPH + H+ (R01775, EC 1.1.1.3). Catalysed by bifunctional aspartokinase / homoserine dehydrogenase 1: A6A11_06815.
Step 4: L-Homoserine => O-Phospho-L-homoserine. ATP + L-Homoserine <=> ADP + O-Phospho-L-homoserine (R01771, EC 2.7.1.39). Catalysed by homoserine kinase: A6A11_06810.
Step 5: O-Phospho-L-homoserine => L-Threonine. O-Phospho-L-homoserine + H2O <=> L-Threonine + Orthophosphate (R01466, EC 4.2.3.1). Catalysed by threonine synthase: A6A11_06805.

[Pentose phosphate pathway, non-oxidative phase, fructose-6P => ribose-5P (module M00007, complete in this genome)]
Step 1: D-Fructose 6-phosphate + D-Glyceraldehyde 3-phosphate <=> D-Erythrose 4-phosphate + D-Xylulose 5-phosphate (R01067, EC 2.2.1.1). Catalysed by transketolase: A6A11_09010.
Step 2: D-Erythrose 4-phosphate + D-Fructose 6-phosphate <=> Sedoheptulose 7-phosphate + D-Glyceraldehyde 3-phosphate. Sedoheptulose 7-phosphate + D-Glyceraldehyde 3-phosphate <=> D-Erythrose 4-phosphate + D-Fructose 6-phosphate (R08575, EC 2.2.1.2). Catalysed by transaldolase: A6A11_01290.
Step 3: Sedoheptulose 7-phosphate + D-Glyceraldehyde 3-phosphate <=> D-Ribose 5-phosphate + D-Xylulose 5-phosphate (R01641, EC 2.2.1.1). Catalysed by transketolase: A6A11_09010.
Step 4: D-Xylulose 5-phosphate <=> D-Ribulose 5-phosphate. D-Ribulose 5-phosphate <=> D-Xylulose 5-phosphate (R01529, EC 5.1.3.1). Catalysed by ribulose-phosphate 3-epimerase: A6A11_01660.
Step 5: D-Ribulose 5-phosphate <=> D-Ribose 5-phosphate. D-Ribose 5-phosphate <=> D-Ribulose 5-phosphate (R01056, EC 5.3.1.6). Catalysed by ribose 5-phosphate isomerase A: A6A11_08360.

[Serine biosynthesis, glycerate-3P => serine (module M00020, complete in this genome)]
Step 1: 3-Phospho-D-glycerate <=> 3-Phosphonooxypyruvate. 3-Phospho-D-glycerate + NAD+ <=> 3-Phosphonooxypyruvate + NADH + H+ (R01513, EC 1.1.1.95). Catalysed by D-3-phosphoglycerate dehydrogenase / 2-oxoglutarate reductase: A6A11_08365.
Step 2: 3-Phosphonooxypyruvate <=> O-Phospho-L-serine. O-Phospho-L-serine + 2-Oxoglutarate <=> 3-Phosphonooxypyruvate + L-Glutamate (R04173, EC 2.6.1.52). Catalysed by phosphoserine aminotransferase: A6A11_02840.
Step 3: O-Phospho-L-serine => L-Serine. O-Phospho-L-serine + H2O <=> L-Serine + Orthophosphate (R00582, EC 3.1.3.3). Catalysed by phosphoserine phosphatase: A6A11_00995.

[Citrate cycle, first carbon oxidation, oxaloacetate => 2-oxoglutarate (module M00010, complete in this genome)]
Step 1: Oxaloacetate + Acetyl-CoA => Citrate. Citrate + CoA <=> Acetyl-CoA + H2O + Oxaloacetate (R00351, EC 2.3.3.1). Catalysed by citrate synthase: A6A11_06410.
Step 2: Citrate => Isocitrate. Citrate <=> cis-Aconitate + H2O (R01325, EC 4.2.1.3). Catalysed by aconitate hydratase 2 / 2-methylisocitrate dehydratase: A6A11_03350. Then: Isocitrate <=> cis-Aconitate + H2O (R01900, EC 4.2.1.3). Catalysed by aconitate hydratase 2 / 2-methylisocitrate dehydratase: A6A11_03350. Alternatively: Citrate <=> Isocitrate (R01324, EC 4.2.1.3). Catalysed by aconitate hydratase 2 / 2-methylisocitrate dehydratase: A6A11_03350.
Step 3: Isocitrate => 2-Oxoglutarate. Isocitrate + NADP+ <=> Oxalosuccinate + NADPH + H+ (R01899, EC 1.1.1.42). Catalysed by isocitrate dehydrogenase: A6A11_01185. Then: Oxalosuccinate <=> 2-Oxoglutarate + CO2 (R00268, EC 1.1.1.42). Catalysed by isocitrate dehydrogenase: A6A11_01185. Alternatively: Isocitrate + NADP+ <=> 2-Oxoglutarate + CO2 + NADPH + H+ (R00267, EC 1.1.1.42). Catalysed by isocitrate dehydrogenase: A6A11_01185.

[Proline biosynthesis, glutamate => proline (module M00015, complete in this genome)]
Step 1: L-Glutamate => L-Glutamyl 5-phosphate. ATP + L-Glutamate <=> ADP + L-Glutamyl 5-phosphate (R00239, EC 2.7.2.11). Catalysed by glutamate 5-kinase: A6A11_08325.
Step 2: L-Glutamyl 5-phosphate => L-Glutamate 5-semialdehyde. L-Glutamate 5-semialdehyde + Orthophosphate + NADP+ <=> L-Glutamyl 5-phosphate + NADPH + H+ (R03313, EC 1.2.1.41). Catalysed by glutamate-5-semialdehyde dehydrogenase: A6A11_02885.
Step 3: L-Glutamate 5-semialdehyde => (S)-1-Pyrroline-5-carboxylate. L-Glutamate 5-semialdehyde <=> (S)-1-Pyrroline-5-carboxylate + H2O (R03314). Non-enzymatic.
Step 4: (S)-1-Pyrroline-5-carboxylate => L-Proline. L-Proline + NADP+ <=> (S)-1-Pyrroline-5-carboxylate + NADPH + H+ (R01251, EC 1.5.1.2). Catalysed by pyrroline-5-carboxylate reductase: A6A11_07340.

[Arginine biosynthesis, ornithine => arginine (module M00844, complete in this genome)]
Step 1: Carbamoyl phosphate + L-Ornithine => L-Citrulline. Carbamoyl phosphate + L-Ornithine <=> Orthophosphate + L-Citrulline (R01398, EC 2.1.3.3). Catalysed by ornithine carbamoyltransferase: A6A11_02415.
Step 2: L-Citrulline + L-Aspartate => N-(L-Arginino)succinate. ATP + L-Citrulline + L-Aspartate <=> AMP + Diphosphate + N-(L-Arginino)succinate (R01954, EC 6.3.4.5). Catalysed by argininosuccinate synthase: A6A11_02370.
Step 3: N-(L-Arginino)succinate => L-Arginine + Fumarate. N-(L-Arginino)succinate <=> Fumarate + L-Arginine (R01086, EC 4.3.2.1). Catalysed by argininosuccinate lyase: A6A11_02125.

[Cysteine biosynthesis, serine => cysteine (module M00021, complete in this genome)]
Step 1: L-Serine => O-Acetyl-L-serine. L-Serine + Acetyl-CoA <=> O-Acetyl-L-serine + CoA (R00586, EC 2.3.1.30). Catalysed by serine O-acetyltransferase: A6A11_09515.
Step 2: O-Acetyl-L-serine + Hydrogen sulfide => L-Cysteine. O-Acetyl-L-serine + Hydrogen sulfide <=> L-Cysteine + Acetate (R00897, EC 2.5.1.47). Catalysed by cysteine synthase: A6A11_09210.

[Lysine biosynthesis, succinyl-DAP pathway, aspartate => lysine (module M00016, partly present)]
Step 1: L-Aspartate => 4-Phospho-L-aspartate. Reaction R00480 (A6A11_02880, A6A11_06815), as in step 1 of module M00018.
Step 2: 4-Phospho-L-aspartate => L-Aspartate 4-semialdehyde. Reaction R02291 (A6A11_08860), as in step 2 of module M00018.
Step 3: L-Aspartate 4-semialdehyde => (2S,4S)-4-Hydroxy-2,3,4,5-tetrahydrodipicolinate. L-Aspartate 4-semialdehyde + Pyruvate <=> (2S,4S)-4-Hydroxy-2,3,4,5-tetrahydrodipicolinate + H2O (R10147, EC 4.3.3.7). Catalysed by 4-hydroxy-tetrahydrodipicolinate synthase: A6A11_03470.
Step 4: (2S,4S)-4-Hydroxy-2,3,4,5-tetrahydrodipicolinate => 2,3,4,5-Tetrahydrodipicolinate. 2,3,4,5-Tetrahydrodipicolinate + NAD+ + H2O <=> (2S,4S)-4-Hydroxy-2,3,4,5-tetrahydrodipicolinate + NADH + H+ (R04198, EC 1.17.1.8). Catalysed by 4-hydroxy-tetrahydrodipicolinate reductase: A6A11_03945. Alternatively: 2,3,4,5-Tetrahydrodipicolinate + NADP+ + H2O <=> (2S,4S)-4-Hydroxy-2,3,4,5-tetrahydrodipicolinate + NADPH + H+ (R04199, EC 1.17.1.8). Catalysed by 4-hydroxy-tetrahydrodipicolinate reductase: A6A11_03945.
Step 5: 2,3,4,5-Tetrahydrodipicolinate => N-Succinyl-2-L-amino-6-oxoheptanedioate. Succinyl-CoA + 2,3,4,5-Tetrahydrodipicolinate + H2O <=> CoA + N-Succinyl-2-L-amino-6-oxoheptanedioate (R04365, EC 2.3.1.117). Catalysed by 2,3,4,5-tetrahydropyridine-2,6-dicarboxylate N-succinyltransferase: A6A11_06110.
Step 6: N-Succinyl-2-L-amino-6-oxoheptanedioate => N-Succinyl-LL-2,6-diaminoheptanedioate. Reaction R04475. No gene is listed for this step.
Step 7: N-Succinyl-LL-2,6-diaminoheptanedioate => LL-2,6-Diaminoheptanedioate. N-Succinyl-LL-2,6-diaminoheptanedioate + H2O <=> Succinate + LL-2,6-Diaminoheptanedioate (R02734, EC 3.5.1.18). Catalysed by succinyl-diaminopimelate desuccinylase: A6A11_06795.
Step 8: LL-2,6-Diaminoheptanedioate <=> meso-2,6-Diaminoheptanedioate (R02735, EC 5.1.1.7). Catalysed by diaminopimelate epimerase: A6A11_08715.
Step 9: meso-2,6-Diaminoheptanedioate => L-Lysine. meso-2,6-Diaminoheptanedioate <=> L-Lysine + CO2 (R00451, EC 4.1.1.20). Catalysed by diaminopimelate decarboxylase: A6A11_00235.

[Methionine biosynthesis, aspartate => homoserine => methionine (module M00017, partly present)]
Step 1: L-Aspartate => 4-Phospho-L-aspartate. Reaction R00480 (A6A11_02880, A6A11_06815), as in step 1 of module M00018.
Step 2: 4-Phospho-L-aspartate => L-Aspartate 4-semialdehyde. Reaction R02291 (A6A11_08860), as in step 2 of module M00018.
Step 3: L-Aspartate 4-semialdehyde => L-Homoserine. Reaction R01773 (A6A11_06815), as in step 3 of module M00018. Alternatively: Reaction R01775 (A6A11_06815), as in step 3 of module M00018.
Step 4: L-Homoserine => O-Succinyl-L-homoserine. Succinyl-CoA + L-Homoserine <=> CoA + O-Succinyl-L-homoserine (R01777, EC 2.3.1.46). Catalysed by homoserine O-acetyltransferase/O-succinyltransferase: A6A11_06770.
Step 5: O-Succinyl-L-homoserine => L-Cystathionine. Reaction R03260. No gene is listed for this step.
Step 6: From the product of step 3: L-Homoserine => O-Phospho-L-homoserine. Reaction R01771 (A6A11_06810), as in step 4 of module M00018.
Step 7: O-Phospho-L-homoserine => L-Cystathionine. Reaction R13363. No gene is listed for this step.
Step 8: L-Cystathionine => L-Homocysteine. Reaction R01286. No gene is listed for this step.
Step 9: L-Homocysteine => L-Methionine. 5-Methyltetrahydropteroyltri-L-glutamate + L-Homocysteine <=> Tetrahydropteroyltri-L-glutamate + L-Methionine (R04405, EC 2.1.1.14). Catalysed by 5-methyltetrahydropteroyltriglutamate--homocysteine methyltransferase: A6A11_08805.

[Phenylalanine biosynthesis, chorismate => phenylpyruvate => phenylalanine (module M00024, partly present)]
Step 1: Chorismate <=> Prephenate (R01715, EC 5.4.99.5). Catalysed by chorismate mutase / prephenate dehydratase: A6A11_06925; chorismate mutase / prephenate dehydrogenase: A6A11_05490.
Step 2: Prephenate => Phenylpyruvate. Prephenate <=> Phenylpyruvate + H2O + CO2 (R01373, EC 4.2.1.51). Catalysed by chorismate mutase / prephenate dehydratase: A6A11_06925.
Step 3: Phenylpyruvate => L-Phenylalanine. L-Phenylalanine + 2-Oxoglutarate <=> Phenylpyruvate + L-Glutamate (R00694, EC 2.6.1.1, 2.6.1.9). Catalysed by aspartate aminotransferase: A6A11_05020; histidinol-phosphate aminotransferase: A6A11_02850, A6A11_07635.

[Tyrosine biosynthesis, chorismate => HPP => tyrosine (module M00025, partly present)]
Step 1: Chorismate => Prephenate. Reaction R01715 (A6A11_06925, A6A11_05490), as in step 1 of module M00024.
Step 2: Prephenate => 3-(4-Hydroxyphenyl)pyruvate. Prephenate + NAD+ <=> 3-(4-Hydroxyphenyl)pyruvate + CO2 + NADH + H+ (R01728, EC 1.3.1.12). Catalysed by chorismate mutase / prephenate dehydrogenase: A6A11_05490.
Step 3: 3-(4-Hydroxyphenyl)pyruvate => L-Tyrosine. L-Tyrosine + 2-Oxoglutarate <=> 3-(4-Hydroxyphenyl)pyruvate + L-Glutamate (R00734, EC 2.6.1.1, 2.6.1.9). Catalysed by aspartate aminotransferase: A6A11_05020; histidinol-phosphate aminotransferase: A6A11_02850, A6A11_07635.

[Isoleucine biosynthesis, pyruvate => 2-oxobutanoate (module M00535, partly present)]
Step 1: Pyruvate => (R)-2-Methylmalate. Reaction R07399. No gene is listed for this step.
Step 2: (R)-2-Methylmalate => 2-Methylmaleate. (R)-2-Methylmalate <=> 2-Methylmaleate + H2O (R03896, EC 4.2.1.35). Catalysed by 3-isopropylmalate/(R)-2-methylmalate dehydratase large subunit: A6A11_02340; 3-isopropylmalate/(R)-2-methylmalate dehydratase small subunit: A6A11_02345.
Step 3: 2-Methylmaleate => D-erythro-3-Methylmalate. 2-Methylmaleate + H2O <=> D-erythro-3-Methylmalate (R03898, EC 4.2.1.35). Catalysed by 3-isopropylmalate/(R)-2-methylmalate dehydratase large subunit: A6A11_02340; 3-isopropylmalate/(R)-2-methylmalate dehydratase small subunit: A6A11_02345.
Step 4: D-erythro-3-Methylmalate => 2-Oxobutanoate. 2-Oxobutanoate + CO2 + NADH + H+ <=> D-erythro-3-Methylmalate + NAD+ (R00994, EC 1.1.1.85). Catalysed by 3-isopropylmalate dehydrogenase: A6A11_02335.

[Cysteine biosynthesis, methionine => cysteine (module M00609, partly present)]
Step 1: L-Methionine => S-Adenosyl-L-methionine. Orthophosphate + Diphosphate + S-Adenosyl-L-methionine <=> ATP + L-Methionine + H2O (R00177, EC 2.5.1.6). Catalysed by S-adenosylmethionine synthetase: A6A11_07690.
Step 2: S-Adenosyl-L-methionine => S-Adenosyl-L-homocysteine. Reaction R10404. No gene is listed for this step.
Step 3: S-Adenosyl-L-homocysteine => S-Ribosyl-L-homocysteine. S-Adenosyl-L-homocysteine + H2O <=> S-Ribosyl-L-homocysteine + Adenine (R00194, EC 3.2.2.9). Catalysed by adenosylhomocysteine nucleosidase: A6A11_02475.
Step 4: S-Ribosyl-L-homocysteine => L-Homocysteine. S-Ribosyl-L-homocysteine <=> (S)-4,5-Dihydroxypentane-2,3-dione + L-Homocysteine (R01291, EC 4.4.1.21). Catalysed by S-ribosylhomocysteine lyase: A6A11_09410.
Step 5: L-Homocysteine => L-Cystathionine. Reaction R10305. No gene is listed for this step.
Step 6: L-Cystathionine => L-Cysteine. Reaction R01001. No gene is listed for this step.

[Formaldehyde assimilation, ribulose monophosphate pathway (module M00345, partly present)]
Step 1: D-Ribulose 5-phosphate + Formaldehyde <=> D-arabino-Hex-3-ulose 6-phosphate. Reaction R05338. No gene is listed for this step.
Step 2: D-arabino-Hex-3-ulose 6-phosphate <=> D-Fructose 6-phosphate. Reaction R05339. No gene is listed for this step.
Step 3: D-Fructose 6-phosphate <=> D-Fructose 1,6-bisphosphate. ATP + D-Fructose 6-phosphate <=> ADP + D-Fructose 1,6-bisphosphate (R00756, EC 2.7.1.11). Catalysed by 6-phosphofructokinase 1: A6A11_08245.
Step 4: D-Fructose 1,6-bisphosphate <=> D-Glyceraldehyde 3-phosphate. D-Fructose 1,6-bisphosphate <=> Glycerone phosphate + D-Glyceraldehyde 3-phosphate (R01068, EC 4.1.2.13). Catalysed by fructose-bisphosphate aldolase, class II: A6A11_00520.

[Further reactions]
N-Acetyl-L-citrulline => L-Citrulline. N-Acetyl-L-citrulline + H2O <=> Acetate + L-Citrulline (R09107, EC 3.5.1.16). Catalysed by acetylornithine deacetylase: A6A11_02120.
L-Threonine => 2-Oxobutanoate. L-Threonine <=> 2-Oxobutanoate + Ammonia (R00996, EC 4.3.1.19). Catalysed by threonine dehydratase: A6A11_00825.
N-Acetylornithine => L-Ornithine. N-Acetylornithine + H2O <=> Acetate + L-Ornithine (R00669, EC 3.5.1.16). Catalysed by acetylornithine deacetylase: A6A11_02120.
L-Arogenate => L-Phenylalanine. L-Arogenate <=> L-Phenylalanine + H2O + CO2 (R00691, EC 4.2.1.51). Catalysed by chorismate mutase / prephenate dehydratase: A6A11_06925.
D-Ribose 5-phosphate => 5-Phospho-alpha-D-ribose 1-diphosphate. ATP + D-Ribose 5-phosphate <=> AMP + 5-Phospho-alpha-D-ribose 1-diphosphate (R01049, EC 2.7.6.1). Catalysed by ribose-phosphate pyrophosphokinase: A6A11_04600.
L-Aspartate 4-semialdehyde => L-2,4-Diaminobutanoate. L-Glutamate + L-Aspartate 4-semialdehyde <=> 2-Oxoglutarate + L-2,4-Diaminobutanoate (R06977, EC 2.6.1.76). Catalysed by diaminobutyrate-2-oxoglutarate transaminase: A6A11_02465.
3-Methyl-2-oxobutanoic acid => alpha-Isopropylmalate. alpha-Isopropylmalate + CoA <=> Acetyl-CoA + 3-Methyl-2-oxobutanoic acid + H2O (R01213, EC 2.3.3.13). Catalysed by 2-isopropylmalate synthase: A6A11_02330.
alpha-Isopropylmalate => (2R,3S)-3-Isopropylmalate. (2R,3S)-3-Isopropylmalate <=> alpha-Isopropylmalate (R10170, EC 4.2.1.33). Catalysed by 3-isopropylmalate/(R)-2-methylmalate dehydratase large subunit: A6A11_02340; 3-isopropylmalate/(R)-2-methylmalate dehydratase small subunit: A6A11_02345.
(2R,3S)-3-Isopropylmalate => 4-Methyl-2-oxopentanoate. (2R,3S)-3-Isopropylmalate + NAD+ <=> 4-Methyl-2-oxopentanoate + CO2 + NADH + H+ (R10052, EC 1.1.1.85). Catalysed by 3-isopropylmalate dehydrogenase: A6A11_02335.
L-Aspartate <=> Oxaloacetate. L-Aspartate + 2-Oxoglutarate <=> Oxaloacetate + L-Glutamate (R00355, EC 2.6.1.1). Catalysed by aspartate aminotransferase: A6A11_05020.
L-Aspartate => L-Asparagine. ATP + L-Aspartate + Ammonia <=> AMP + Diphosphate + L-Asparagine (R00483, EC 6.3.1.1). Catalysed by aspartate--ammonia ligase: A6A11_00715.
L-Glutamate => L-Glutamine. ATP + L-Glutamate + Ammonia <=> ADP + Orthophosphate + L-Glutamine (R00253, EC 6.3.1.2). Catalysed by glutamine synthetase: A6A11_02680.
Glycine <=> L-Serine. 5,10-Methylenetetrahydrofolate + Glycine + H2O <=> Tetrahydrofolate + L-Serine (R00945, EC 2.1.2.1). Catalysed by glycine hydroxymethyltransferase: glyA (A6A11_07400).
L-Serine => Pyruvate. L-Serine <=> Pyruvate + Ammonia (R00220, EC 4.3.1.17, 4.3.1.19). Catalysed by L-serine dehydratase: A6A11_00830; threonine dehydratase: A6A11_00825.
2-Oxoglutarate <=> L-Glutamate. L-Alanine + 2-Oxoglutarate <=> Pyruvate + L-Glutamate (R00258, EC 2.6.1.2). Catalysed by alanine-synthesizing transaminase: A6A11_01590.
(S)-1-Pyrroline-5-carboxylate => L-Proline. L-Proline + NAD+ <=> (S)-1-Pyrroline-5-carboxylate + NADH + H+ (R01248, EC 1.5.1.2). Catalysed by pyrroline-5-carboxylate reductase: A6A11_07340.
O-Phospho-L-serine => L-Cysteine. O-Phospho-L-serine + Hydrogen sulfide <=> L-Cysteine + Orthophosphate (R07274, EC 2.5.1.47). Catalysed by cysteine synthase: A6A11_09210.
L-Histidinol => L-Histidine. L-Histidinol + 2 NAD+ + H2O <=> L-Histidine + 2 NADH + 2 H+ (R01158, EC 1.1.1.23). Catalysed by histidinol dehydrogenase: A6A11_07640.
L-Leucine <=> 4-Methyl-2-oxopentanoate. L-Leucine + 2-Oxoglutarate <=> 4-Methyl-2-oxopentanoate + L-Glutamate (R01090, EC 2.6.1.42). Catalysed by branched-chain amino acid aminotransferase: A6A11_06030.

[Modules complete in this genome]
Valine/isoleucine biosynthesis, pyruvate => valine / 2-oxobutanoate => isoleucine (M00019)
Serine biosynthesis, glycerate-3P => serine (M00020)
Cysteine biosynthesis, serine => cysteine (M00021)
Shikimate pathway, phosphoenolpyruvate + erythrose-4P => chorismate (M00022)
Tryptophan biosynthesis, chorismate => tryptophan (M00023)
Histidine biosynthesis, PRPP => histidine (M00026)
Citrate cycle, first carbon oxidation, oxaloacetate => 2-oxoglutarate (M00010)
Glycolysis, core module involving three-carbon compounds (M00002)
PRPP biosynthesis, ribose-5P => PRPP (M00005)
Pentose phosphate pathway, non-oxidative phase, fructose-6P => ribose-5P (M00007)
Proline biosynthesis, glutamate => proline (M00015)
Threonine biosynthesis, aspartate => homoserine => threonine (M00018)
Isoleucine biosynthesis, threonine => 2-oxobutanoate => isoleucine (M00570)
Leucine biosynthesis, 2-oxoisovalerate => 2-oxoisocaproate (M00432)
Arginine biosynthesis, ornithine => arginine (M00844)
